One subsystem of AGORA2 Yersinia pseudotuberculosis B 7195, a genome-scale metabolic model of Yersinia pseudotuberculosis B 7195, version 2.01: 29 reactions and 30 genes.

1. alcophosphamide:NAD+ oxidoreductase
   Aldophosphamide + H+ + NADH ⇌ Alcophosphamide + NAD+  (cytosol)
   Genes: QZ51_RS10185 or EL213_RS01195 [WP_011193221.1] or WP_032466505.1

2. N(alpha)-Benzyloxycarbonyl-L-leucine urethanehydrolase
   N(alpha)-Benzyloxycarbonyl-L-leucine + H2O + H+ ⇌ Hydroxymethylbenzene|Phenylcarbinol|Phenylmethanol|Benzenemethanol|alpha-Hydroxytoluene|Benzyl alcohol + CO2 + L-leucine  (cytosol)
   Genes: hutG [WP_011192373.1] or QZ51_RS05605

3. 2-carboxybenzaldehyde dehydrogenase
   H2O + NAD+ + o-Formylbenzoic acid ⇌ 2 H+ + NADH + Phthalate  (cytosol)
   Genes: QZ51_RS02825 or asd [WP_002209507.1] or EL213_RS06985 [WP_002209726.1]

4. Cyclohexylamine:oxygen oxidoreductase (deaminating)
   Cyclohexylamine + H2O + O2 → Cyclohexanone + Hydrogen peroxide + Ammonium  (cytosol)
   Genes: WP_002217781.1 or QZ51_RS12955

5. cis-3-Chloro-2-propene-1-ol:NAD+ oxidoreductase
   cis-3-Chloro-2-propene-1-ol + NAD+ ⇌ cis-3-Chloroallyl aldehyde + H+ + NADH  (cytosol)
   Genes: WP_032466505.1 or EL213_RS01195 [WP_011193221.1] or QZ51_RS10185

6. Cephalosporin-C acetylhdrolase
   Cephalosporin C + H2O ⇌ Acetate + Deacetylcephalosporin C + H+  (cytosol)
   Genes: EL213_RS19575 [WP_012104340.1]

7. Dichloromethane chloride-lyase (chloride-hydrolysing)
   Dichloromethane + H2O ⇌ 2 Hydrochloric Acid + formaldehyde  (cytosol)
   Genes: QZ51_RS20400 or QZ51_RS14200 or WP_032465998.1 or cyaB [WP_002210782.1] or QZ51_RS15810

8. formaldehyde:NAD+ oxidoreductase (mycothiol-formylating)
   formaldehyde + Mycothiol + NAD+ ⇌ H+ + NADH + S-Formylmycothiol  (cytosol)
   Genes: QZ51_RS02825 or EL213_RS06985 [WP_002209726.1] or asd [WP_002209507.1]

9. 5-deoxy-5-fluorocytidine aminohydrolase
   5-Deoxy-5-fluorocytidine + H2O + H+ ⇌ 5-Deoxy-5-fluorouridine + Ammonium  (cytosol)
   Genes: QZ51_RS02925

10. ATP:5-fluorodeoxyuridine 5-phosphotransferase
   5-Fluorodeoxyuridine + ATP ⇌ 5-Fluorodeoxyuridine monophosphate + ADP  (cytosol)
   Genes: cysC [WP_002209388.1]

11. fluoroacetaldehyde:NAD+ oxidoreductase
   Fluoroacetaldehyde + H2O + NAD+ ⇌ Fluoroacetate + 2 H+ + NADH  (cytosol)
   Genes: astD [WP_024063229.1]

12. 5-fluorouridine monophosphate:diphosphate phospho-alpha-D-ribosyl-transferase
   5-Fluorouracil + H+ + 5-Phospho-alpha-D-ribose 1-diphosphate ⇌ 5-Fluorouridine monophosphate + Diphosphate  (cytosol)
   Genes: purF [WP_002209733.1] or QZ51_RS18240

13. ATP:guanidinoethyyl-methyl-phosphate phosphotransferase
   ATP + Guanidinoethyl methyl phosphate ⇌ ADP + H+ + N-Phosphoguanidinoethyl methyl phosphate  (cytosol)
   Genes: ppk1 [WP_002209782.1] or QZ51_RS11585

14. 4-Hydroxybenzoylformate carboxy-lyase
   4-Hydroxybenzoylformate + H+ ⇌ 4-Hydroxybenzaldehyde (iJN746) + CO2  (cytosol)
   Genes: QZ51_RS18910

15. Trichloroethanol:NAD+ Oxidoreductase, EC 1.1.1.1
   Chloral Hydrate + H+ + NADH → Trichloroethanol + H2O + NAD+  (cytosol)
   Genes: EL213_RS01195 [WP_011193221.1] or QZ51_RS10185 or WP_032466505.1

16. 4-Hydroxymethylsalicylaldehyde: NAD+ Oxidoreductase
   2-Hydroxy-4-hydroxymethyl-benzaldehyde + H2O + NAD+ ⇌ 4-Hydroxymethylsalicylate + 2 H+ + NADH  (cytosol)
   Genes: QZ51_RS02825 or asd [WP_002209507.1] or EL213_RS06985 [WP_002209726.1]

17. 1-Hydroxy-2-naphthaldehyde: NAD+ Oxidoreductase
   1-Hydroxy-2-naphthaldehyde + H2O + NAD+ ⇌ 1-Hydroxy-2-naphthoate + 2 H+ + NADH  (cytosol)
   Genes: QZ51_RS02825 or EL213_RS06985 [WP_002209726.1] or asd [WP_002209507.1]

18. 2-hydroxy-6-oxocyclohexane-1-carbonyl-CoA hydrolase (decyclizing)
   6-Oxo-2-hydroxycyclohexane-1-carboxyl-CoA + H2O ⇌ 3-Hydroxypimelyl-CoA + H+  (cytosol)
   Genes: WP_011192103.1 or QZ51_RS03935

19. 4-hydroxy-5-phenyltetrahydro-1,3-oxazin-2-one:NAD+ oxidoreductase
   4-Hydroxy-5-phenyltetrahydro-1,3-oxazin-2-one + NAD+ ⇌ 5-Phenyl-1,3-oxazinane-2,4-dione + H+ + NADH  (cytosol)
   Genes: EL213_RS01195 [WP_011193221.1] or QZ51_RS10185 or WP_032466505.1

20. 3-Isopropylbut-3-enoyl-CoA thioesterase
   3-Isopropylbut-3-enoyl-CoA + H2O ⇌ 3-Isopropylbut-3-enoic acid + CoA + 2 H+  (cytosol)
   Genes: WP_011192103.1 or QZ51_RS03935

21. 2-Ketocyclohexane-1-carboxyl-CoA Hydrolase
   2-Oxocyclohexane-1-carbonyl-CoA + H2O ⇌ 2 H+ + Pimeloyl-CoA  (cytosol)
   Genes: WP_011192103.1 or QZ51_RS03935

22. ATP:5-methyldeoxycytidine-5-phosphate phosphotransferase
   ATP + Deoxy-5-methylcytidylate ⇌ 5-Methyldeoxycytidine diphosphate + ADP  (cytosol)
   Genes: pyrH [WP_002212133.1]

23. 3-Methylsalicylaldehyde: NAD+ Oxidoreductase
   H2O + 2-Hydroxy-3-methylbenzaldehyde + NAD+ ⇌ 3-Methylsalicylate + 2 H+ + NADH  (cytosol)
   Genes: QZ51_RS02825 or asd [WP_002209507.1] or EL213_RS06985 [WP_002209726.1]

24. 1-Naphthaldehyde: NAD+ Oxidoreductase
   1-Naphthaldehyde + H2O + NAD+ ⇌ alpha-Naphthoic acid + 2 H+ + NADH  (cytosol)
   Genes: asd [WP_002209507.1] or EL213_RS06985 [WP_002209726.1] or QZ51_RS02825

25. 2-Naphthaldehyde: NAD+ Oxidoreductase
   2-Naphthaldehyde + H2O + NAD+ ⇌ beta-Naphthoic acid + 2 H+ + NADH  (cytosol)
   Genes: QZ51_RS02825 or asd [WP_002209507.1] or EL213_RS06985 [WP_002209726.1]

26. 2-phenyl-1,3-propanediol monocarbamate:NAD+ oxidoreductase
   2-Phenyl-1,3-propanediol monocarbamate + NAD+ ⇌ 3-Carbamoyl-2-phenylpropionaldehyde + H+ + NADH  (cytosol)
   Genes: WP_032466505.1 or EL213_RS01195 [WP_011193221.1] or QZ51_RS10185

27. trans-3-Chloro-2-propene-1-ol:NAD+ oxidoreductase
   NAD+ + trans-3-Chloro-2-propene-1-ol ⇌ H+ + NADH + trans-3-Chloroallyl aldehyde  (cytosol)
   Genes: WP_032466505.1 or QZ51_RS10185 or EL213_RS01195 [WP_011193221.1]

28. 6-thioinosine 5-monophosphate:NAD+ oxidoreductase
   6-Thioinosine 5-monophosphate + H2O + NAD+ ⇌ 6-Thioxanthine 5-monophosphate + H+ + NADH  (cytosol)
   Genes: guaB [WP_002227862.1]

29. ATP:viomycin O-phosphotransferase
   ATP + Viomycin ⇌ ADP + H+ + O-Phosphoviomycin  (cytosol)
   Genes: EL213_RS18895 [WP_002209089.1] or QZ51_RS15650

Genes: QZ51_RS10185, EL213_RS01195, WP_032466505.1, hutG, QZ51_RS05605, QZ51_RS02825, asd, EL213_RS06985, WP_002217781.1, QZ51_RS12955, EL213_RS19575, QZ51_RS20400, QZ51_RS14200, WP_032465998.1, cyaB, QZ51_RS15810, QZ51_RS02925, cysC, astD, purF, QZ51_RS18240, ppk1, QZ51_RS11585, QZ51_RS18910, WP_011192103.1, QZ51_RS03935, pyrH, guaB, EL213_RS18895, QZ51_RS15650

Subsystem: Xenobiotics metabolism